Galactose metabolism in Staphylococcus aureus M0943
Subsystem of AGORA2 Staphylococcus aureus M0943, a genome-scale metabolic model of Staphylococcus aureus M0943, version 2.01. It holds 9 reactions and 6 genes.

1. 6-phospho-beta-galactosidase, EC 3.2.1.85
   H2O + Lactose 6-phosphate <=> 6-Phospho-D-galactose + D-glucose  (cytosol)

2. 6-phospho-beta-galactosidase, EC 3.2.1.85
   H2O + Lactose 6-phosphate <=> 6-Phospho-D-galactose + beta D-glucose  (cytosol)
   Genes: U3Q_RS14640

3. galactose-6-phosphate isomerase, EC 5.3.1.26
   6-Phospho-D-galactose <=> D-Tagatose 6-phosphate  (cytosol)

4. Galactitol-1-phosphate dehydrogenase, EC 1.1.1.251
   Galactitol 1-phosphate + NAD+ <=> H+ + NADH + D-Tagatose 6-phosphate  (cytosol)
   Genes: U3Q_RS05000

5. Galactokinase, EC 2.7.1.6
   ATP + D-Galactose => ADP + D-galactopyranose 1-phosphate + H+  (cytosol)

6. UDPglucose-Hexose-1-Phosphate Uridylyltransferase, EC 2.7.7.12
   D-galactopyranose 1-phosphate + UDPglucose <=> D-Glucose 1-phosphate + UDP-D-galactose(2-)  (cytosol)

7. UTP-Glucose-1-Phosphate Uridylyltransferase, EC 2.7.7.9
   D-Glucose 1-phosphate + H+ + UTP <=> Diphosphate + UDPglucose  (cytosol)
   Genes: U3Q_RS16145

8. UDPglucose 4-Epimerase, EC 5.1.3.2
   UDPglucose <=> UDP-D-galactose(2-)  (cytosol)
   Genes: U3Q_RS04585 or U3Q_RS04410

9. Tagatose-bisphosphate aldolase, EC 4.1.2.40
   D-Tagatose 1,6-biphosphate <=> Dihydroxyacetone phosphate + Glyceraldehyde 3-phosphate  (cytosol)
   Genes: U3Q_RS14655